Lipopolysaccharide biosynthesis in Escherichia sp 1 1 43
Subsystem of AGORA2 Escherichia sp 1 1 43, a genome-scale metabolic model of Escherichia sp 1 1 43, version 2.01. It holds 30 reactions and 17 genes.

1. 3-deoxy-manno-octulosonate-8-phosphatase (KDOPP), EC 3.1.3.45
   H2O + 3-Deoxy-D-manno-octulosonate 8-phosphate → 3-Deoxy-D-manno-2-octulosonate + phosphate  (cytosol)
   Genes: 457400.3.peg.1139
   MetaNetX MNXR3175

2. 3-deoxy-manno-octulosonate cytidylyltransferase (KDOCT2), EC 2.7.7.38
   CTP + 3-Deoxy-D-manno-2-octulosonate → CMP-3-deoxy-D-manno-octulosonate + Diphosphate  (cytosol)
   MetaNetX MNXR69298

3. 3-deoxy-D-manno-octulosonic acid transferase (CDOSKT), EC 2.4.99.13
   CMP-3-deoxy-D-manno-octulosonate + KDO-lipid IV(A) ⇌ CMP + H+ + KDO(2)-lipid IV(A)  (cytosol)
   Genes: 457400.3.peg.1698
   MetaNetX MNXR3620

4. Endotoxin Synthesis (lauroyl transferase) (EDTXS1), EC 2.3.1.-
   Dodecanoyl-ACP (n-C12:0ACP) + KDO(2)-lipid IV(A) → acyl carrier protein + KDO(2)-lipid IV(A) with laurate  (cytosol)
   MetaNetX MNXR37169

5. Endotoxin Synthesis (myristoyl transferase) (EDTXS2), EC 2.3.1.-
   KDO(2)-lipid IV(A) with laurate + Myristoyl-ACP (n-C14:0ACP) → acyl carrier protein + KDO(2)-lipid (A)  (cytosol)
   MetaNetX MNXR26675

6. heptosyltransferase I (LPS core synthesis) (HEPT1), EC 2.4.1.-
   ADP-L-glycero-D-manno-heptose + KDO(2)-lipid (A) → ADP + H+ + heptosyl-kdo2-lipidA  (cytosol)
   Genes: 457400.3.peg.1687
   MetaNetX MNXR2941

7. heptosyltransferase II (LPS core synthesis) (HEPT2), EC 2.4.1.-
   ADP-L-glycero-D-manno-heptose + heptosyl-kdo2-lipidA → ADP + H+ + heptosyl-heptosyl-kdo2-lipidA  (cytosol)
   Genes: 457400.3.peg.1686
   MetaNetX MNXR2942

8. LPS heptose kinase I (LPS core synthesis) (HEPK1), EC 2.7.1.166
   ATP + heptosyl-heptosyl-kdo2-lipidA → ADP + H+ + phospho-heptosyl-heptosyl-kdo2-lipidA  (cytosol)
   Genes: 457400.3.peg.1695
   MetaNetX MNXR69227

9. heptosyltransferase III (LPS core synthesis) (HEPT3), EC 2.4.1.-
   ADP-L-glycero-D-manno-heptose + phospho-heptosyl-heptosyl-kdo2-lipidA → ADP + H+ + heptosyl-phospho-heptosyl-heptosyl-kdo2-lipidA  (cytosol)
   Genes: 457400.3.peg.1697
   MetaNetX MNXR83108

10. LPS heptose kinase II (LPS core synthesis) (HEPK2), EC 2.7.1.167
   ATP + heptosyl-phospho-heptosyl-heptosyl-kdo2-lipidA → ADP + H+ + phospho-heptosyl-phospho-heptosyl-heptosyl-kdo2-lipidA  (cytosol)
   Genes: 457400.3.peg.1692
   MetaNetX MNXR69228

11. 3-deoxy-D-manno-octulosonic acid transferase III (LPS core biosynthesis) (MOAT3C), EC 2.4.99.12
   CMP-3-deoxy-D-manno-octulosonate + phospho-heptosyl-phospho-heptosyl-heptosyl-kdo2-lipidA → CMP + H+ + kdo-phospho-heptosyl-phospho-heptosyl-heptosyl-kdo2-lipidA  (cytosol)
   MetaNetX MNXR69478

12. rhamnosyltransferase I (LPS core biosynthesis) (RHAT1), EC 2.4.1.-
   dTDP-L-rhamnose + kdo-phospho-heptosyl-phospho-heptosyl-heptosyl-kdo2-lipidA → dTDP + H+ + inner core oligosaccharide lipid A (E coli)  (cytosol)
   MetaNetX MNXR94267

13. glucosyltransferase I (LPS core synthesis) (GLCTR1), EC 2.4.1.-
   inner core oligosaccharide lipid A (E coli) + UDPglucose → glucosyl-inner core oligosaccharide lipid A + H+ + UDP  (cytosol)
   Genes: 457400.3.peg.1696
   MetaNetX MNXR94192

14. galactosyltransferase I (LPS core synthesis) (GALT1), EC 2.4.1.-
   glucosyl-inner core oligosaccharide lipid A + UDPglucose → galactosyl-glucosyl-inner core oligosaccharide lipid A + H+ + UDP  (cytosol)
   MetaNetX MNXR69104

15. glucosyltransferase II (LPS core synthesis) (GLCTR2), EC 2.4.1.-
   galactosyl-glucosyl-inner core oligosaccharide lipid A + UDPglucose → glucosyl-galactosyl-glucosyl-inner core oligosaccharide lipid A + H+ + UDP  (cytosol)
   Genes: 457400.3.peg.1694
   MetaNetX MNXR69158

16. glucosyltransferase III (LPS core synthesis) (GLCTR3), EC 2.4.1.-
   glucosyl-galactosyl-glucosyl-inner core oligosaccharide lipid A + UDPglucose → glucosyl-glucosyl-galactosyl-glucosyl-inner core oligosaccharide lipid A + H+ + UDP  (cytosol)
   Genes: 457400.3.peg.1691
   MetaNetX MNXR69159

17. heptosyltransferase IV (LPS core synthesis) (HEPT4), EC 2.4.1.56
   ADP-L-glycero-D-manno-heptose + glucosyl-glucosyl-galactosyl-glucosyl-inner core oligosaccharide lipid A → ADP + core oligosaccharide lipid A + H+  (cytosol)
   MetaNetX MNXR83109

18. 3-deoxy-D-manno-octulosonic acid transferase (MOAT), EC 2.4.99.12
   CMP-3-deoxy-D-manno-octulosonate + 2,3,23-Tetrakis(beta-hydroxymyristoyl)-D-glucosaminyl-1,6-beta-D-glucosamine 1,4-bisphosphate → CMP + H+ + KDO-lipid IV(A)  (cytosol)
   Genes: 457400.3.peg.1698
   MetaNetX MNXR3619

19. 3-Deoxy-D-manno-octulosonate synthase (KDOS), EC 4.1.2.23
   D-Arabinose + Pyruvate → 3-Deoxy-D-manno-2-octulosonate  (cytosol)
   MetaNetX MNXR7083

20. sedoheptulose 7-phosphate isomerase (reversible) (S7PIr), EC 5.3.1.-
   Sedoheptulose 7-phosphate ⇌ D-Glycero-D-manno-heptose 7-phosphate  (cytosol)
   Genes: 457400.3.peg.1091
   MetaNetX MNXR19002

21. D-glycero-D-manno-heptose 7-phosphate kinase (GMHEPK), EC 2.7.1.167, 2.7.7.70
   ATP + D-Glycero-D-manno-heptose 7-phosphate → ADP + D-Glycero-D-manno-heptose 1,7-bisphosphate + H+  (cytosol)
   Genes: 457400.3.peg.1007
   MetaNetX MNXR58824

22. D-glycero-D-manno-heptose 1,7-bisphosphate phosphatase (GMHEPPA), EC 3.1.3.82, 3.1.3.83
   D-Glycero-D-manno-heptose 1,7-bisphosphate + H2O → D-Glycero-D-manno-heptose 1-phosphate + phosphate  (cytosol)
   Genes: 457400.3.peg.284
   MetaNetX MNXR2786

23. D-glycero-D-manno-hepose 1-phosphate adenyltransferase (GMHEPAT), EC 2.7.1.167, 2.7.7.70
   ATP + D-Glycero-D-manno-heptose 1-phosphate + H+ → ADP-D-glycero-D-manno-heptose + Diphosphate  (cytosol)
   Genes: 457400.3.peg.1007
   MetaNetX MNXR74523

24. ADP-D-glycero-D-manno-heptose epimerase (AGMHE), EC 5.1.3.20
   ADP-D-glycero-D-manno-heptose → ADP-L-glycero-D-manno-heptose  (cytosol)
   Genes: 457400.3.peg.1685
   MetaNetX MNXR74422

25. dTDP-4-dehydrorhamnose reductase, reversible (TDPDRRr), EC 1.1.1.133
   dTDP-4-dehydro-6-deoxy-L-mannose(2-) + H+ + NADPH ⇌ dTDP-L-rhamnose + NADP+  (cytosol)
   MetaNetX MNXR69950

26. UDP-3-O-acetylglucosamine deacetylase (UHGADA), EC 3.5.1.108
   H2O + UDP-3-O-(3-hydroxytetradecanoyl)-N-acetylglucosamine → Acetate + UDP-3-O-(3-hydroxytetradecanoyl)-D-glucosamine  (cytosol)
   Genes: 457400.3.peg.178
   MetaNetX MNXR56025

27. UDP-3-O-(3-hydroxymyristoyl)glucosamine acyltransferase (U23GAAT), EC 2.3.1.191
   (R)-3-Hydroxytetradecanoyl-[acyl-carrier protein] + UDP-3-O-(3-hydroxytetradecanoyl)-D-glucosamine → acyl carrier protein + H+ + UDP-2,3-bis(3-hydroxytetradecanoyl)glucosamine  (cytosol)
   Genes: 457400.3.peg.262
   MetaNetX MNXR38093

28. Lipid A disaccaride synthase (LPADSS), EC 2.4.1.182
   2,3-Bis(3-hydroxytetradecanoyl)-beta-D-glucosaminyl 1-phosphate + UDP-2,3-bis(3-hydroxytetradecanoyl)glucosamine → H+ + Lipid A Disaccharide + UDP  (cytosol)
   Genes: 457400.3.peg.265
   MetaNetX MNXR55674

29. Tetraacyldisaccharide 4kinase (TDSK), EC 2.7.1.130
   ATP + Lipid A Disaccharide → ADP + H+ + 2,3,23-Tetrakis(beta-hydroxymyristoyl)-D-glucosaminyl-1,6-beta-D-glucosamine 1,4-bisphosphate  (cytosol)
   MetaNetX MNXR5010

30. UDP-sugar hydrolase (USHD), EC 3.6.1.45
   H2O + UDP-2,3-bis(3-hydroxytetradecanoyl)glucosamine → 2 H+ + 2,3-Bis(3-hydroxytetradecanoyl)-beta-D-glucosaminyl 1-phosphate + UMP  (cytosol)
   MetaNetX MNXR5314

Genes: 457400.3.peg.1685, 457400.3.peg.1698, 457400.3.peg.1696, 457400.3.peg.1694, 457400.3.peg.1691, 457400.3.peg.1007, 457400.3.peg.284, 457400.3.peg.1695, 457400.3.peg.1692, 457400.3.peg.1687, 457400.3.peg.1686, 457400.3.peg.1697, 457400.3.peg.1139, 457400.3.peg.265, 457400.3.peg.1091, 457400.3.peg.262, 457400.3.peg.178